Glycine, serine, alanine, and threonine metabolism in Escherichia coli O157 H7 str EC4115
Subsystem of AGORA2 Escherichia coli O157 H7 str EC4115, a genome-scale metabolic model of Escherichia coli O157 H7 str EC4115, version 2.01. It holds 20 reactions and 23 genes.

1. aspartate kinase, irreversible (ASPKi)
   L-aspartate + ATP => 4-Phospho-L-aspartate + ADP  (cytosol)
   Genes: 444450.8.140.peg or 444450.8.5268.peg or 444450.8.5352.peg

2. aspartate-semialdehyde dehydrogenase (ASAD), EC 1.2.1.11
   L-Aspartate 4-semialdehyde + NADP+ + phosphate <=> 4-Phospho-L-aspartate + H+ + NADPH  (cytosol)
   Genes: 444450.8.4643_2.peg

3. choline dehydrogenase (CHOLD), EC 1.1.1.-, 1.1.1.1
   Choline + NAD+ => betaine aldehyde + H+ + NADH  (cytosol)
   Genes: ECH74115_RS02400

4. betaine-aldehyde dehydrogenase (BETALDHx), EC 1.2.1.8
   betaine aldehyde + H2O + NAD+ => glycine betaine + 2 H+ + NADH  (cytosol)
   Genes: ECH74115_RS02405

5. betaine-aldehyde dehydrogenase (BETALDHy), EC 1.2.1.8
   betaine aldehyde + H2O + NADP+ => glycine betaine + 2 H+ + NADPH  (cytosol)
   Genes: ECH74115_RS02405

6. homoserine dehydrogenase (NADH) (HSDx), EC 1.1.1.3
   L-homoserine + NAD+ <=> L-Aspartate 4-semialdehyde + H+ + NADH  (cytosol)
   Genes: 444450.8.140_1.peg or 444450.8.5268_1.peg

7. homoserine dehydrogenase (NADPH) (HSDy), EC 1.1.1.3
   L-homoserine + NADP+ <=> L-Aspartate 4-semialdehyde + H+ + NADPH  (cytosol)
   Genes: 444450.8.140.peg or 444450.8.5268.peg

8. homoserine kinase (HSK), EC 2.7.1.39
   ATP + L-homoserine => ADP + H+ + O-phosphonato-L-homoserine(2-)  (cytosol)
   Genes: 444450.8.141_6.peg

9. Threonine Synthase (THRS), EC 4.2.3.1
   H2O + O-phosphonato-L-homoserine(2-) => phosphate + L-threonine  (cytosol)
   Genes: 444450.8.142.peg

10. Threonine aldolase (THRAi)
   L-threonine => Acetaldehyde + Glycine  (cytosol)
   Genes: 444450.8.1117.peg

11. glycine-cleavage complex (GCCa), EC 1.4.4.2
   Glycine + H+ + Lipoylprotein => S-Aminomethyldihydrolipoylprotein + CO2  (cytosol)
   Genes: ECH74115_RS20940

12. glycine cleavage complex (GCCb), EC 2.1.2.10
   S-Aminomethyldihydrolipoylprotein + 5,6,7,8-Tetrahydrofolate => Dihydrolipolprotein + 5,10-Methylenetetrahydrofolate + Ammonium  (cytosol)
   Genes: ECH74115_RS20950 and ECH74115_RS20945

13. glycine-cleavage complex (GCCc), EC 1.8.1.4
   Dihydrolipolprotein + NAD+ => H+ + Lipoylprotein + NADH  (cytosol)
   Genes: ECH74115_RS01160 or (ECH74115_RS20940 and ECH74115_RS20945) or unknown genes and ECH74115_RS20945)

14. Glycine Hydroxymethyltransferase, Reversible (GHMT2r), EC 2.1.2.1
   L-serine + 5,6,7,8-Tetrahydrofolate <=> Glycine + H2O + 5,10-Methylenetetrahydrofolate  (cytosol)
   Genes: 444450.8.3750.peg

15. glycine C-acetyltransferase (GLYAT), EC 2.3.1.29
   Acetyl-CoA + Glycine <=> L-2-amino-3-oxobutanoic acid + CoA  (cytosol)
   Genes: 444450.8.4886_4.peg

16. L-threonine dehydrogenase (THRD), EC 1.1.1.103
   NAD+ + L-threonine => L-2-amino-3-oxobutanoic acid + H+ + NADH  (cytosol)
   Genes: 444450.8.4885.peg

17. L-Threonine Deaminase (THRD_L), EC 4.3.1.19
   L-threonine => 2-Oxobutanoate + Ammonium  (cytosol)
   Genes: 444450.8.4345_2.peg or 444450.8.5086_3.peg

18. Phosphoserine Transaminase (PSERT), EC 2.6.1.52
   3-phosphonatooxypyruvate(3-) + L-glutamate => 2-Oxoglutarate + O-Phospho-L-serine  (cytosol)
   Genes: 444450.8.1154_2.peg

19. Phosphoserine Phosphatase (L-Serine) (PSP_L), EC 3.1.3.3
   H2O + O-Phospho-L-serine => phosphate + L-serine  (cytosol)
   Genes: 444450.8.5733_4.peg

20. d_Serine deaminase (SERD_D), EC 4.3.1.18
   D-serine => Ammonium + Pyruvate  (cytosol)
   Genes: ECH74115_RS18085

Genes: 444450.8.4643_2.peg, 444450.8.140.peg, 444450.8.5268.peg, 444450.8.5352.peg, ECH74115_RS02405, ECH74115_RS02400, ECH74115_RS20940, ECH74115_RS20950, ECH74115_RS20945, ECH74115_RS01160, 444450.8.3750.peg, 444450.8.4886_4.peg, 444450.8.140_1.peg, 444450.8.5268_1.peg, 444450.8.141_6.peg, 444450.8.1154_2.peg, 444450.8.5733_4.peg, ECH74115_RS18085, 444450.8.1117.peg, 444450.8.4885.peg, 444450.8.4345_2.peg, 444450.8.5086_3.peg, 444450.8.142.peg